AGORA2 Bacteroides vulgatus ERR1022411: Glutathione metabolism
Organism: Bacteroides vulgatus ERR1022411
4 reactions and 6 genes.

1. Alanyl Aminopeptidase (Cys-Gly), EC 3.4.11.1, 3.4.11.2, 3.4.11.23, 3.4.13.-, 3.4.13.18
   L-cysteinylglycine + Water → L-cysteine + Glycine  (cytosol)
   Genes: (ERR1022411.contigs.RAST.CDS.1988 or ERR1022411.contigs.RAST.CDS.3929) or ERR1022411.contigs.RAST.CDS.2736 or (ERR1022411.contigs.RAST.CDS.1599 or ERR1022411.contigs.RAST.CDS.4443) or ERR1022411.contigs.RAST.CDS.2924 or ERR1022411.contigs.RAST.CDS.2924

2. Gamma-Glutamylcysteine Synthetase, EC 6.3.2.2
   ATP + L-cysteine + L-glutamate → ADP + gamma-L-Glutamyl-L-cysteine + proton + hydrogenphosphate  (cytosol)

3. Glutathione Synthetase, EC 6.3.2.3
   ATP + gamma-L-Glutamyl-L-cysteine + Glycine → ADP + Reduced glutathione + proton + hydrogenphosphate  (cytosol)

4. Gamma-glutamyltransferase, EC 2.3.2.2
   L-cysteinylglycine + L-glutamate → Reduced glutathione + Water  (cytosol)

Genes: ERR1022411.contigs.RAST.CDS.1988, ERR1022411.contigs.RAST.CDS.3929, ERR1022411.contigs.RAST.CDS.2736, ERR1022411.contigs.RAST.CDS.1599, ERR1022411.contigs.RAST.CDS.4443, ERR1022411.contigs.RAST.CDS.2924